One subsystem of 796943.122 (emmamglass/ProbioticsAndWomensHealth), a genome-scale metabolic model of Oribacterium parvum ACB1: 3 reactions and 3 genes.
The model file names no subsystems; reactions are grouped by the subsystem or pathway that their identifiers have in BiGG, VMH, KEGG or MetaCyc, so a group may be only a fragment of its pathway.
Gene identifiers with a prefix, such as gsu:GSU2628, appear to be sequence matches in KEGG and can belong to other species.

- O-[S-(6-methoxycarbonylhexanoyl)pantetheine-4'-phosphoryl]-L-serine(1-) residue + H2O <=> 7-Hydroxy-7-oxoheptanoyl-[acyl-carrier protein] + Methanol in the cytosol. Pimelyl-[Acyl-Carrier Protein] Methyl Ester Hydrolase (EC 3.1.1.85), encoded by gsu:GSU2628.
- BIOT + ATP => Biotinyl-5-AMP + PPi in the cytosol. Biotin:CoA ligase (AMP-forming) (EC 6.2.1.11, 6.3.4.10, 6.3.4.11), encoded by paen:P40081_22465 or wci:WS105_0555.
- Apo-[carboxylase] + Biotinyl-5-AMP <=> AMP + 2 H+ + Holo-[carboxylase] in the cytosol. Biotinyl-5'-AMP:apo-[carboxylase] ligase (AMP-forming) (EC 6.3.4.10, 6.3.4.11, 6.3.4.15), encoded by paen:P40081_22465 or wci:WS105_0555.

Subsystem: Biotin metabolism